2-Acyl-sn-glycero-3-phosphoglycerol (N-C16:0) metabolism (SMP0692378)

Organism: Porphyromonas uenonis 60-3
Category: Metabolite Pathway / Metabolic
Propagated by homology from SMP0653536

Summary:
The metabolism of 1-Acyl-sn-glycero-3-phosphoethanolamine compounds represents a tightly coordinated sequence of biosynthetic and degradative processes that connect lipid metabolism with central carbon pathways such as glycolysis. The pathway typically begins with the formation of glycerol 3-phosphate, generated through the NADPH-dependent reduction of dihydroxyacetone phosphate (DHAP) by glycerol-3-phosphate dehydrogenase, linking the lipid pathway to glycolytic intermediates. This glycerol 3-phosphate then serves as a foundational scaffold for phospholipid biosynthesis. In the first acylation step, glycerol-3-phosphate acyltransferase transfers an acyl group from a corresponding acyl-CoA (such as lauroyl-, myristoyl-, or palmitoyl-CoA) to the sn-1 position, producing a lysophosphatidic acid (LysoPA) species. A second acyl chain, typically unsaturated, is added at the sn-2 position by 1-acylglycerol-3-phosphate O-acyltransferase, forming a fully acylated phosphatidic acid (PA). This PA is then activated by CDP-diglyceride synthetase using cytidine triphosphate (CTP) to yield CDP-diacylglycerol (CDP-DG), a key intermediate in the biosynthesis of phospholipids. Through the action of phosphatidylserine synthase, L-serine is incorporated to form phosphatidylserine (PS), which is subsequently decarboxylated by phosphatidylserine decarboxylase to produce phosphatidylethanolamine (PE). This PE can then undergo N-acylation of its ethanolamine headgroup, catalyzed by phospholipase A1, which transfers an additional acyl group (often saturated) from an acyl-CoA to form 1-Acyl-sn-glycero-3-phosphoethanolamine (N-acyl-PE). At this point, the N-acyl-PE molecule may function as a membrane-associated signaling or structural lipid. However, it can also be routed back into central metabolism. Glycerophosphoryl diester phosphodiesterase hydrolyzes the compound to yield 1-acyl-sn-glycerol 3-phosphate, ethanolamine, and a proton. The liberated ethanolamine is further catabolized by ethanolamine ammonia-lyase, which converts it into acetaldehyde and ammonia. Acetaldehyde is then oxidized by acetaldehyde dehydrogenase in the presence of NAD⁺ and Coenzyme A to form acetyl-CoA, a core metabolic intermediate that feeds directly into the TCA cycle or glycolysis via the acetyl-CoA.